AGORA2 Staphylococcus aureus D30: Cell wall biosynthesis
Organism: Staphylococcus aureus D30
71 reactions and 32 genes.

1. CDP-glycerol polyglycerophosphate glycerophosphotransferase
   N-Acetyl-beta-D-mannosaminyl-1,4-N-acetyl-D- glucosaminyldiphosphoundecaprenol + 45 CDPglycerol <-> 45 CMP + 45 H+ + Prenol-45n teichoic acid  (cytosol)
   Genes: unknown gene and SAD30_RS02655
   MetaNetX MNXR28650

2. D-alanine-polyphosphoribitol ligase
   45 D-alanine + 45 ATP + Prenol-45n teichoic acid -> 45 AMP + 45 H2O + 45 Diphosphate + Prenol-45n teichoic acid-alanine substituted  (cytosol)
   Genes: SAD30_RS12810 and SAD30_RS12800 and SAD30_RS12795 and SAD30_RS12805
   MetaNetX MNXR28649

3. Teichoic acid D-alanine substituted export
   Peptidoglycan polymer (n-1 subunits) + Prenol-45n teichoic acid-alanine substituted <-> glycerol teichoic acid (n=45), linked, D-ala substituted + Undecaprenyl phosphate  (cytosol)
   Genes: (SAD30_RS07140 or SAD30_RS15555) and (SAD30_RS07135 or SAD30_RS15560)
   MetaNetX MNXR28654

4. UDP-N-acetylglucosamine:undecaprenylphosphate N-acetylglucosamine -1-phosphate transferase, EC 2.7.8.33
   UDP-N-acetyl-alpha-D-glucosamine(2-) + Undecaprenyl phosphate -> UMP + Undecaprenyl diphospho N-acetyl-glucosamine  (cytosol)
   Genes: SAD30_RS12330
   MetaNetX MNXR81467

5. Minor teichoic acid synthesis (n=30)
   H2O + 30 UDP-N-acetyl-D-galactosamine(2-) + 30 UDPglucose <-> minor teichoic acid (acetylgalactosamine glucose phosphate, n=30) + 30 UDP + 30 UMP  (cytosol)
   MetaNetX MNXR84311

6. teichuronic acid n=45 unlinked GalNAc-GlcA repeated
   45 UDP-N-acetyl-D-galactosamine(2-) + 45 UDP-D-glucuronate <-> 45 H+ + teichuronic acid (GlcA + GalNac, 45 repeating unit) + 45 UDP + 45 UMP  (cytosol)
   Genes: SAD30_RS13440 and unknown genes
   MetaNetX MNXR67395

7. phospho-N-acetylmuramoyl-pentapeptide-transferase (gamma-glutamate), EC 2.7.8.13
   UDP-N-acetylmuramoyl-L-alanyl-gamma-D-glutamyl-L-lysyl-D-alanyl-D-alanine + Undecaprenyl phosphate -> Undecaprenyl-diphospho-N-acetylmuramoyl-L-alanyl-gamma-D-glutamyl-L-lysyl-D-alanyl-D-alanine + UMP  (cytosol)
   Genes: SAD30_RS08685
   MetaNetX MNXR55822

8. UDP-N-acetylglucosamine-N-acetylmuramyl-(pentapeptide)pyrophosphoryl-undecaprenol N-acetylglucosamine transferase, EC 2.4.1.227
   Undecaprenyl-diphospho-N-acetylmuramoyl-L-alanyl-gamma-D-glutamyl-L-lysyl-D-alanyl-D-alanine + UDP-N-acetyl-alpha-D-glucosamine(2-) -> H+ + Undecaprenyl-diphospho-N-acetylmuramoyl-(N-acetylglucosamine)-L-alanyl-gamma-D-glutamyl-L-lysyl-D-alanyl-D-alanine + UDP  (cytosol)
   Genes: SAD30_RS16305
   MetaNetX MNXR55984

9. glutamine synthetase (uaaGgla), EC 6.3.1.2
   ATP + Ammonium + Undecaprenyl-diphospho-N-acetylmuramoyl-(N-acetylglucosamine)-L-alanyl-gamma-D-glutamyl-L-lysyl-D-alanyl-D-alanine -> ADP + H+ + phosphate + Undecaprenyl-diphospho-N-acetylmuramoyl-(N-acetylglucosamine)-L-alanyl-D-isoglutaminyl-L-lysyl-D-alanyl-D-alanine  (cytosol)
   Genes: SAD30_RS05755
   MetaNetX MNXR83020

10. phospho-N-acetylmuramoyl-pentapeptide-transferase (meso-2,6-diaminopimelate), EC 2.7.8.13
   Undecaprenyl phosphate + UDP-N-acetylmuramoyl-L-alanyl-D-glutamyl-meso-2,6-diaminopimeloyl-D-alanyl-D-alanine -> Undecaprenyl-diphospho-N-acetylmuramoyl-L-alanyl-D-glutamyl-meso-2,6-diaminopimeloyl-D-alanyl-D-alanine + UMP  (cytosol)
   Genes: SAD30_RS08685
   MetaNetX MNXR4101

11. UDP-N-acetylglucosamine-N-acetylmuramyl-(pentapeptide)pyrophosphoryl-undecaprenol N-acetylglucosamine transferase, EC 2.4.1.227
   UDP-N-acetyl-alpha-D-glucosamine(2-) + Undecaprenyl-diphospho-N-acetylmuramoyl-L-alanyl-D-glutamyl-meso-2,6-diaminopimeloyl-D-alanyl-D-alanine -> H+ + Undecaprenyl-diphospho-N-acetylmuramoyl-(N-acetylglucosamine)-L-ala-D-glu-meso-2,6-diaminopimeloyl-D-ala-D-ala + UDP  (cytosol)
   Genes: SAD30_RS16305
   MetaNetX MNXR55985

12. glutamine synthetase (uaagmda), EC 6.3.1.2
   ATP + Ammonium + Undecaprenyl-diphospho-N-acetylmuramoyl-(N-acetylglucosamine)-L-ala-D-glu-meso-2,6-diaminopimeloyl-D-ala-D-ala -> ADP + H+ + phosphate + Undecaprenyl-diphospho-N-acetylmuramoyl-(N-acetylglucosamine)-L-alanyl-D-glutaminyl-meso-2,6-diaminopimeloyl-D-alanyl-D-alanine  (cytosol)
   Genes: SAD30_RS05755
   MetaNetX MNXR83021

13. Peptidoglycan subunit synthesis
   Peptidoglycan polymer (n-1 subunits) + H+ + Undecaprenyl-diphospho-N-acetylmuramoyl-(N-acetylglucosamine)-L-ala-D-glu-meso-2,6-diaminopimeloyl-D-ala-D-ala -> Peptidoglycan polymer (n subunits) + CO2 + Undecaprenyl diphosphate  (cytosol)
   Genes: SAD30_RS09670 or SAD30_RS09990
   MetaNetX MNXR67415

14. undecaprenyl-diphosphatase, EC 3.6.1.27
   H2O + Undecaprenyl diphosphate -> H+ + phosphate + Undecaprenyl phosphate  (cytosol)
   Genes: SAD30_RS06955
   MetaNetX MNXR55989

15. Teichoic acid glucose substituted export
   Peptidoglycan polymer (n-1 subunits) + Prenol-45n teichoic acid-glucose substituted <-> glycerol teichoic acid (n=45), linked, glucose substituted + Undecaprenyl phosphate  (cytosol)
   Genes: (SAD30_RS15560 or SAD30_RS07135) and (SAD30_RS15555 or SAD30_RS07140)
   MetaNetX MNXR28653

16. Teichoic acid unsubstituted export
   Peptidoglycan polymer (n-1 subunits) + Prenol-45n teichoic acid <-> glycerol teichoic acid (n=45), linked, unsubstituted + Undecaprenyl phosphate  (cytosol)
   Genes: (SAD30_RS07140 or SAD30_RS15555) and (SAD30_RS15560 or SAD30_RS07135)
   MetaNetX MNXR28652

17. Polyglycerol-phosphate alpha-glucosyltransferase
   Prenol-45n teichoic acid + 45 UDPglucose <-> 45 H+ + Prenol-45n teichoic acid-glucose substituted + 45 UDP  (cytosol)
   Genes: SAD30_RS12930 or SAD30_RS11600 or SAD30_RS12935
   MetaNetX MNXR80491

18. glucosamine-1-phosphate N-acetyltransferase, EC 2.3.1.157
   Acetyl-CoA + D-Glucosamine 1-phosphate -> N-Acetyl-D-glucosamine 1-phosphate + CoA + H+  (cytosol)
   Genes: 455227.3.2086_5_4.peg
   MetaNetX MNXR2417

19. glutamine synthetase (uaaAgld), EC 6.3.1.2
   ATP + Ammonium + Undecaprenyl-diphospho-N-acetylmuramoyl-(N-acetylglucosamine)-L-alanyl-D-glutamyl-L-lysyl-D-alanyl-D-alanine -> ADP + H+ + phosphate + Undecaprenyl-diphospho-N-acetylmuramoyl-(N-acetylglucosamine)-L-alanyl-D-glutaminyl-L-lysyl-D-alanyl-D-alanine  (cytosol)
   Genes: SAD30_RS05755
   MetaNetX MNXR83019

20. Hexadecanoyl(palmitoyl)-glycerol-3-phosphate O-acyltransferase
   Glycerol 3-phosphate + fa6coa,Iso-C16:0 CoA Isohexadecanoyl-CoA <-> 1-hexadecanoyl-sn-glycerol 3-phosphate + CoA  (cytosol)
   Genes: SAD30_RS06085 and SAD30_RS13855
   MetaNetX MNXR80496

21. isoheptadecanoyl-UDP-glucosyltransferase (monoglucosyl)
   1,2-Diisoheptadecanoyl-sn-glycerol + UDPglucose <-> H+ + Monoglucosyl-1,2 diisoheptadecanoylglycerol + UDP  (cytosol)
   Genes: SAD30_RS11515
   MetaNetX MNXR80528

22. isoheptadecanoyl-UDP-glucosyltransferase (diglucosyl)
   Monoglucosyl-1,2 diisoheptadecanoylglycerol + UDPglucose <-> Diglucosyl-1,2 diisoheptadecanoylglycerol + H+ + UDP  (cytosol)
   Genes: SAD30_RS11515
   MetaNetX MNXR80519

23. isopentadecanoyl-UDP-glucosyltransferase (monoglucosyl)
   1,2-Diisopentadecanoyl-sn-glycerol + UDPglucose <-> H+ + Monoglucosyl-1,2 diisopentadecanoylglycerol + UDP  (cytosol)
   Genes: SAD30_RS11515
   MetaNetX MNXR80531

24. isopentadecanoyl-UDP-glucosyltransferase (diglucosyl)
   Monoglucosyl-1,2 diisopentadecanoylglycerol + UDPglucose <-> Diglucosyl-1,2 diisopentadecanoylglycerol + H+ + UDP  (cytosol)
   Genes: SAD30_RS11515
   MetaNetX MNXR80522

25. isotetradecanoyl-UDP-glucosyltransferase (monoglucosyl)
   1,2-Diisotetradecanoyl-sn-glycerol + UDPglucose <-> H+ + Monoglucosyl-1,2 diisotetradecanoylglycerol + UDP  (cytosol)
   Genes: SAD30_RS11515
   MetaNetX MNXR80530

26. isotetradecanoyl-UDP-glucosyltransferase (diglucosyl)
   Monoglucosyl-1,2 diisotetradecanoylglycerol + UDPglucose <-> Diglucosyl-1,2 diisotetradecanoylglycerol + H+ + UDP  (cytosol)
   Genes: SAD30_RS11515
   MetaNetX MNXR80521

27. isohexadecanoyl-UDP-glucosyltransferase (monoglucosyl)
   1,2-Diisohexadecanoyl-sn-glycerol + UDPglucose <-> H+ + Monoglucosyl-1,2 diisohexadecanoylglycerol + UDP  (cytosol)
   Genes: SAD30_RS11515
   MetaNetX MNXR80533

28. isohexadecanoyl-UDP-glucosyltransferase (diglucosyl)
   Monoglucosyl-1,2 diisohexadecanoylglycerol + UDPglucose <-> Diglucosyl-1,2 diisohexadecanoylglycerol + H+ + UDP  (cytosol)
   Genes: SAD30_RS11515
   MetaNetX MNXR80524

29. Myristoyl-UDP-glucosyltransferase monoglucosyl
   1,2-Diacyl-sn-glycerol (ditetradecanoyl, n-C14:0) + UDPglucose <-> H+ + Monoglucosyl-1,2 dimyristoylglycerol + UDP  (cytosol)
   Genes: SAD30_RS11515
   MetaNetX MNXR80526

30. Myristoyl-UDP-glucosyltransferase diglucosyl
   Monoglucosyl-1,2 dimyristoylglycerol + UDPglucose <-> Diglucosyl-1,2 dimyristoylglycerol + H+ + UDP  (cytosol)
   Genes: SAD30_RS11515
   MetaNetX MNXR80517

31. phosphoglucosamine mutase, EC 5.4.2.10
   D-Glucosamine 1-phosphate <-> D-Glucosamine 6-phosphate  (cytosol)
   Genes: 455227.3.2024_3.peg or 455227.3.2182_3.peg
   MetaNetX MNXR4183

32. Palmitoyl-UDP-glucosyltransferase monoglucosyl
   1,2-Diacyl-sn-glycerol (dihexadecanoyl, n-C16:0) + UDPglucose <-> H+ + Monoglucosyl-1,2 dipalmitoylglycerol + UDP  (cytosol)
   Genes: SAD30_RS11515
   MetaNetX MNXR80525

33. Palmitoyl-UDP-glucosyltransferase diglucosyl
   Monoglucosyl-1,2 dipalmitoylglycerol + UDPglucose <-> Diglucosyl-1,2 dipalmitoylglycerol + H+ + UDP  (cytosol)
   Genes: SAD30_RS11515
   MetaNetX MNXR80516

34. Stearoyl-glycerol-3-phosphate O-acyltransferase
   Glycerol 3-phosphate + Stearoyl-CoA (n-C18:0CoA) -> 1-octadecanoyl-sn-glycerol 3-phosphate + CoA  (cytosol)
   Genes: SAD30_RS13855 and SAD30_RS06085
   MetaNetX MNXR92341

35. Stearoyl-UDP-glucosyltransferase monoglucosyl
   1,2-Diacyl-sn-glycerol (dioctadecanoyl, n-C18:0) + UDPglucose -> H+ + Monoglucosyl-1,2 distearoylglycerol + UDP  (cytosol)
   Genes: SAD30_RS11515
   MetaNetX MNXR94335

36. Stearoyl-UDP-glucosyltransferase diglucosyl
   Monoglucosyl-1,2 distearoylglycerol + UDPglucose -> Diglucosyl-1,2 distearoylglycerol + H+ + UDP  (cytosol)
   Genes: SAD30_RS11515
   MetaNetX MNXR80518

37. Tetradecanoyl-CoA(myristoyl)-glycerol-3-phosphate O-acyltransferase
   Glycerol 3-phosphate + Tetradecanoyl-CoA (n-C14:0CoA) <-> 1-tetradecanoyl-sn-glycerol 3-phosphate + CoA  (cytosol)
   Genes: SAD30_RS13855 and SAD30_RS06085
   MetaNetX MNXR28660

38. Myristoyl-lipoteichoic acid synthesis n=24 linked glucose substituted
   Myristoyllipoteichoic acid (n=24), linked, unsubstituted + 24 UDPglucose <-> 24 H+ + Myristoyllipoteichoic acid (n=24), linked, glucose substituted + 24 UDP  (cytosol)
   Genes: SAD30_RS12930 or SAD30_RS11600 or SAD30_RS12935
   MetaNetX MNXR80535

39. Palmitoyl-lipoteichoic acid synthesis n=24 linked glucose substituted
   Palmitoyllipoteichoic acid (n=24), linked, unsubstituted + 24 UDPglucose <-> 24 H+ + Palmitoyllipoteichoic acid (n=24), linked, glucose substituted + 24 UDP  (cytosol)
   Genes: SAD30_RS11600 or SAD30_RS12930 or SAD30_RS12935
   MetaNetX MNXR80534

40. Stearoyl-lipoteichoic acsd synthesis n=24 linked glucose substituted
   Stearoyllipoteichoic acid (n=24), linked, unsubstituted + 24 UDPglucose <-> 24 H+ + Stearoyllipoteichoic acid (n=24), linked, glucose substituted + 24 UDP  (cytosol)
   Genes: SAD30_RS12935 or SAD30_RS12930 or SAD30_RS11600
   MetaNetX MNXR80536

41. Anteisopentadecanoyl-lipoteichoic acid synthesis n=24 linked glucose substituted
   Anteisopentadecanoyllipoteichoic acid (n=24), linked, unsubstituted + 24 UDPglucose <-> Anteisopentadecanoyllipoteichoic acid (n=24), linked, glucose substituted + 24 H+ + 24 UDP  (cytosol)
   Genes: SAD30_RS11600 or SAD30_RS12930 or SAD30_RS12935
   MetaNetX MNXR80541

42. Anteisoheptadecanoyl-lipoteichoic acid synthesis n=24 linked glucose substituted
   Anteisoheptadecanoyllipoteichoic acid (n=24), linked, unsubstituted + 24 UDPglucose <-> Anteisoheptadecanoyllipoteichoic acid (n=24), linked, glucose substituted + 24 H+ + 24 UDP  (cytosol)
   Genes: SAD30_RS11600 or SAD30_RS12930 or SAD30_RS12935
   MetaNetX MNXR80538

43. Isotetradecanoyl-lipoteichoic acid synthesis n=24 linked glucose substituted
   Isotetradecanoyllipoteichoic acid (n=24), linked, unsubstituted + 24 UDPglucose <-> 24 H+ + Isotetradecanoyllipoteichoic acid (n=24), linked, glucose substituted + 24 UDP  (cytosol)
   Genes: SAD30_RS12935 or SAD30_RS12930 or SAD30_RS11600
   MetaNetX MNXR80539

44. Isopentadecanoyl-lipoteichoic acid synthesis n=24 linked glucose substituted
   Isopentadecanoyllipoteichoic acid (n=24), linked, unsubstituted + 24 UDPglucose <-> 24 H+ + Isopentadecanoyllipoteichoic acid (n=24), linked, glucose substituted + 24 UDP  (cytosol)
   Genes: SAD30_RS11600 or SAD30_RS12930 or SAD30_RS12935
   MetaNetX MNXR80540

45. Isohexadecanoyl-lipoteichoic acid synthesis n=24 linked glucose substituted
   Isohexadecanoyllipoteichoic acid (n=24), linked, unsubstituted + 24 UDPglucose <-> 24 H+ + Isohexadecanoyllipoteichoic acid (n=24), linked, glucose substituted + 24 UDP  (cytosol)
   Genes: SAD30_RS12935 or SAD30_RS11600 or SAD30_RS12930
   MetaNetX MNXR80542

46. Isoheptadecanoyl-lipoteichoic acid synthesis n=24 linked glucose substituted
   Isoheptadecanoyllipoteichoic acid (n=24), linked, unsubstituted + 24 UDPglucose <-> 24 H+ + Isoheptadecanoyllipoteichoic acid (n=24), linked, glucose substituted + 24 UDP  (cytosol)
   Genes: SAD30_RS12935 or SAD30_RS12930 or SAD30_RS11600
   MetaNetX MNXR80537

47. Myristoyl-lipoteichoic acid synthesis n=24 unlinked D-alanine substituted
   24 D-alanine + 24 ATP + Myristoyllipoteichoic acid (n=24), linked, unsubstituted -> 24 AMP + 24 H2O + Myristoyllipoteichoic acid (n=24), linked, D-alanine substituted + 24 Diphosphate  (cytosol)
   Genes: SAD30_RS12810
   MetaNetX MNXR94336

48. Palmitoyl-lipoteichoic acid synthesis n=24 unlinked D-alanine substituted
   24 D-alanine + 24 ATP + Palmitoyllipoteichoic acid (n=24), linked, unsubstituted -> 24 AMP + 24 H2O + Palmitoyllipoteichoic acid (n=24), linked, D-alanine substituted + 24 Diphosphate  (cytosol)
   Genes: SAD30_RS12810
   MetaNetX MNXR28773

49. Stearoyl-lipoteichoic acid synthesis n=24 unlinked D-alanine substituted
   24 D-alanine + 24 ATP + Stearoyllipoteichoic acid (n=24), linked, unsubstituted -> 24 AMP + 24 H2O + 24 Diphosphate + Stearoyllipoteichoic acid (n=24), linked, D-alanine substituted  (cytosol)
   Genes: SAD30_RS12810
   MetaNetX MNXR28775

50. Anteisopentadecanoyl-lipoteichoic acid synthesis n=24 unlinked D-alanine substituted
   Anteisopentadecanoyllipoteichoic acid (n=24), linked, unsubstituted + 24 D-alanine + 24 ATP -> Anteisopentadecanoyllipoteichoic acid (n=24), linked, D-alanine substituted + 24 AMP + 24 H2O + 24 Diphosphate  (cytosol)
   Genes: SAD30_RS12810
   MetaNetX MNXR80543

51. Anteisoheptadecanoyl-lipoteichoic acid synthesis n=24 unlinked D-alanine substituted
   Anteisoheptadecanoyllipoteichoic acid (n=24), linked, unsubstituted + 24 D-alanine + 24 ATP -> Anteisoheptadecanoyllipoteichoic acid (n=24), linked, D-alanine substituted + 24 AMP + 24 H2O + 24 Diphosphate  (cytosol)
   Genes: SAD30_RS12810
   MetaNetX MNXR28777

52. Isotetradecanoyl-lipoteichoic acid synthesis n=24 unlinked D-alanine substituted
   24 D-alanine + 24 ATP + Isotetradecanoyllipoteichoic acid (n=24), linked, unsubstituted -> 24 AMP + 24 H2O + Isotetradecanoyllipoteichoic acid (n=24), linked, D-alanine substituted + 24 Diphosphate  (cytosol)
   Genes: SAD30_RS12810
   MetaNetX MNXR28778

53. Isopentadecanoyl-lipoteichoic acid synthesis n=24 unlinked D-alanine substituted
   24 D-alanine + 24 ATP + Isopentadecanoyllipoteichoic acid (n=24), linked, unsubstituted -> 24 AMP + 24 H2O + Isopentadecanoyllipoteichoic acid (n=24), linked, D-alanine substituted + 24 Diphosphate  (cytosol)
   Genes: SAD30_RS12810
   MetaNetX MNXR28779

54. Isohexadecanoyl-lipoteichoic acid synthesis n=24 unlinked D-alanine substituted
   24 D-alanine + 24 ATP + Isohexadecanoyllipoteichoic acid (n=24), linked, unsubstituted -> 24 AMP + 24 H2O + Isohexadecanoyllipoteichoic acid (n=24), linked, D-alanine substituted + 24 Diphosphate  (cytosol)
   Genes: SAD30_RS12810
   MetaNetX MNXR28781

55. Isoheptadecanoyl-lipoteichoic acid synthesis n=24 unlinked D-alanine substituted
   24 D-alanine + 24 ATP + Isoheptadecanoyllipoteichoic acid (n=24), linked, unsubstituted -> 24 AMP + 24 H2O + Isoheptadecanoyllipoteichoic acid (n=24), linked, D-alanine substituted + 24 Diphosphate  (cytosol)
   Genes: SAD30_RS12810
   MetaNetX MNXR28776

56. myristoyl-lipoteichoic acid synthesis (n=24), linked, N-acetylglucosamine substituted, EC 2.7.8.-
   Myristoyllipoteichoic acid (n=24), linked, unsubstituted + 24 UDP-N-acetyl-alpha-D-glucosamine(2-) <-> 24 H+ + Myristoyllipoteichoic acid (n=24), linked, N-acetyl-D-glucosamine + 24 UDP  (cytosol)
   Genes: SAD30_RS12330
   MetaNetX MNXR67455

57. palmitoyl-lipoteichoic acid synthesis (n=24), linked, N-acetylglucosamine substituted, EC 2.7.8.-
   Palmitoyllipoteichoic acid (n=24), linked, unsubstituted + 24 UDP-N-acetyl-alpha-D-glucosamine(2-) <-> 24 H+ + Palmitoyllipoteichoic acid (n=24), linked, N-acetyl-D-glucosamine + 24 UDP  (cytosol)
   Genes: SAD30_RS12330
   MetaNetX MNXR67454

58. stearoyl-lipoteichoic acid synthesis (n=24), linked, N-acetylglucosamine substituted, EC 2.7.8.-
   Stearoyllipoteichoic acid (n=24), linked, unsubstituted + 24 UDP-N-acetyl-alpha-D-glucosamine(2-) <-> 24 H+ + Stearoyllipoteichoic acid (n=24), linked, N-acetyl-D-glucosamine + 24 UDP  (cytosol)
   Genes: SAD30_RS12330
   MetaNetX MNXR67456

59. anteisopentadecanoyl-lipoteichoic acid synthesis (n=24), linked, N-acetylglucosamine substituted, EC 2.7.8.-
   Anteisopentadecanoyllipoteichoic acid (n=24), linked, unsubstituted + 24 UDP-N-acetyl-alpha-D-glucosamine(2-) <-> Anteisopentadecanoyllipoteichoic acid (n=24), linked, N-acetyl-D-glucosamine + 24 H+ + 24 UDP  (cytosol)
   Genes: SAD30_RS12330
   MetaNetX MNXR67461

60. anteisoheptadecanoyl-lipoteichoic acid synthesis (n=24), linked, N-acetylglucosamine substituted, EC 2.7.8.-
   Anteisoheptadecanoyllipoteichoic acid (n=24), linked, unsubstituted + 24 UDP-N-acetyl-alpha-D-glucosamine(2-) <-> Anteisoheptadecanoyllipoteichoic acid (n=24), linked, N-acetyl-D-glucosamine + 24 H+ + 24 UDP  (cytosol)
   Genes: SAD30_RS12330
   MetaNetX MNXR67458

61. isotetradecanoyl-lipoteichoic acid synthesis (n=24), linked, N-acetylglucosamine substituted, EC 2.7.8.-
   Isotetradecanoyllipoteichoic acid (n=24), linked, unsubstituted + 24 UDP-N-acetyl-alpha-D-glucosamine(2-) <-> 24 H+ + Isotetradecanoyllipoteichoic acid (n=24), linked, N-acetyl-D-glucosamine + 24 UDP  (cytosol)
   Genes: SAD30_RS12330
   MetaNetX MNXR67459

62. isopentadecanoyl-lipoteichoic acid synthesis (n=24), linked, N-acetylglucosamine substituted, EC 2.7.8.-
   Isopentadecanoyllipoteichoic acid (n=24), linked, unsubstituted + 24 UDP-N-acetyl-alpha-D-glucosamine(2-) <-> 24 H+ + Isopentadecanoyllipoteichoic acid (n=24), linked, N-acetyl-D-glucosamine + 24 UDP  (cytosol)
   Genes: SAD30_RS12330
   MetaNetX MNXR67460

63. isohexadecanoyl-lipoteichoic acid synthesis (n=24), linked, N-acetylglucosamine substituted, EC 2.7.8.-
   Isohexadecanoyllipoteichoic acid (n=24), linked, unsubstituted + 24 UDP-N-acetyl-alpha-D-glucosamine(2-) <-> 24 H+ + Isohexadecanoyllipoteichoic acid (n=24), linked, N-acetyl-D-glucosamine + 24 UDP  (cytosol)
   Genes: SAD30_RS12330
   MetaNetX MNXR67462

64. isoheptadecanoyl-lipoteichoic acid synthesis (n=24), linked, N-acetylglucosamine substituted, EC 2.7.8.-
   Isoheptadecanoyllipoteichoic acid (n=24), linked, unsubstituted + 24 UDP-N-acetyl-alpha-D-glucosamine(2-) <-> 24 H+ + Isoheptadecanoyllipoteichoic acid (n=24), linked, N-acetyl-D-glucosamine + 24 UDP  (cytosol)
   Genes: SAD30_RS12330
   MetaNetX MNXR67457

65. UDP-N-acetylenolpyruvoylglucosamine reductase, EC 1.1.1.158
   H+ + NADPH + UDP-N-acetyl-3-O-(1-carboxyvinyl)-D-glucosamine -> NADP+ + UDP-N-acetylmuramate  (cytosol)
   Genes: SAD30_RS12285
   MetaNetX MNXR55988

66. UDP-N-acetylmuramoyl-L-alanine synthetase, EC 6.3.2.8
   L-alanine + ATP + UDP-N-acetylmuramate -> ADP + H+ + phosphate + UDP-N-acetylmuramoyl-L-alanine  (cytosol)
   Genes: SAD30_RS09945
   MetaNetX MNXR55986

67. UDP-N-acetylmuramoyl-L-alanyl-D-glutamate synthetase, EC 6.3.2.9
   ATP + D-Glutamate + UDP-N-acetylmuramoyl-L-alanine -> ADP + H+ + phosphate + UDP-N-acetylmuramoyl-L-alanyl-D-glutamate  (cytosol)
   Genes: SAD30_RS08690
   MetaNetX MNXR5205

68. UDP-N-acetylmuramoyl-L-alanyl-D-glutamyl-meso-2,6-diaminopimelate synthetase, EC 6.3.2.13
   meso-2,6-Diaminoheptanedioate + ATP + UDP-N-acetylmuramoyl-L-alanyl-D-glutamate -> ADP + H+ + phosphate + UDP-N-acetylmuramoyl-L-alanyl-D-gamma-glutamyl-meso-2,6-diaminopimelate  (cytosol)
   MetaNetX MNXR5186

69. UDP-N-acetylmuramoyl-L-alanyl-D-glutamyl-meso-2,6-diaminopimeloyl-D-alanyl-D-alanine synthetase, EC 6.3.2.15
   D-Alanyl-D-alanine + ATP + UDP-N-acetylmuramoyl-L-alanyl-D-gamma-glutamyl-meso-2,6-diaminopimelate -> ADP + H+ + phosphate + UDP-N-acetylmuramoyl-L-alanyl-D-glutamyl-meso-2,6-diaminopimeloyl-D-alanyl-D-alanine  (cytosol)
   MetaNetX MNXR5251

70. Undecaprenyl diphosphate synthase, EC 2.5.1.31
   Farnesyl diphosphate + 8 Isopentenyl diphosphate -> 8 Diphosphate + Undecaprenyl diphosphate  (cytosol)
   Genes: SAD30_RS05945
   MetaNetX MNXR55990

71. URFGTT, EC 2.1.1.-
   2-Octaprenyl-6-methoxy-1,4-benzoquinone + S-Adenosyl-L-methionine -> 2-Octaprenyl-3-methyl-6-methoxy-1,4-benzoquinone + S-Adenosyl-L-homocysteine + H+  (cytosol)
   Genes: 455227.3.278_13.peg or 455227.3.992_13.peg
   MetaNetX MNXR56039